A KEGG organism pathway
Organism: Thalassovita mediterranea (Prokaryotes > Bacteria > Alphaproteobacteria > Thalassovita)
Derived from the reference map by orthology, which does not show that the pathway is active here.

Reaction sequence 1 (genes listed for only part of it)
(1) GTP => Formamidopyrimidine nucleoside triphosphate. GTP + H2O <=> Formamidopyrimidine nucleoside triphosphate (R00428, EC 3.5.4.16). Catalysed by GTP cyclohydrolase IA: folE (KUV46_04675).
(2) Formamidopyrimidine nucleoside triphosphate => 2,5-Diaminopyrimidine nucleoside triphosphate. Formamidopyrimidine nucleoside triphosphate + H2O <=> 2,5-Diaminopyrimidine nucleoside triphosphate + Formate (R05046, EC 3.5.4.16). Catalysed by GTP cyclohydrolase IA: folE.
(3) 2,5-Diaminopyrimidine nucleoside triphosphate <=> 2,5-Diamino-6-(5'-triphosphoryl-3',4'-trihydroxy-2'-oxopentyl)-amino-4-oxopyrimidine (R05048, EC 3.5.4.16). Catalysed by GTP cyclohydrolase IA: folE.
(4) 2,5-Diamino-6-(5'-triphosphoryl-3',4'-trihydroxy-2'-oxopentyl)-amino-4-oxopyrimidine => 7,8-Dihydroneopterin 3'-triphosphate. 7,8-Dihydroneopterin 3'-triphosphate + H2O <=> 2,5-Diamino-6-(5'-triphosphoryl-3',4'-trihydroxy-2'-oxopentyl)-amino-4-oxopyrimidine (R04639, EC 3.5.4.16). Catalysed by GTP cyclohydrolase IA: folE.
(5) 7,8-Dihydroneopterin 3'-triphosphate => Dihydroneopterin phosphate. Reaction R04638. No gene is listed for this step.
(6) Dihydroneopterin phosphate => 7,8-Dihydroneopterin. Reaction R04621. No gene is listed for this step.
* Alternative to steps 5-6: 7,8-Dihydroneopterin 3'-triphosphate => 7,8-Dihydroneopterin. 7,8-Dihydroneopterin 3'-triphosphate + 3 H2O <=> 7,8-Dihydroneopterin + 3 Orthophosphate (R04620, EC 3.1.3.1). Catalysed by alkaline phosphatase: KUV46_06280; alkaline phosphatase D: KUV46_05570, KUV46_08700.
(7) 7,8-Dihydroneopterin => 6-(Hydroxymethyl)-7,8-dihydropterin. 7,8-Dihydroneopterin <=> Glycolaldehyde + 6-(Hydroxymethyl)-7,8-dihydropterin (R03504, EC 4.1.2.25). Catalysed by 7,8-dihydroneopterin aldolase/epimerase/oxygenase: folB (KUV46_05605).
(8) 6-(Hydroxymethyl)-7,8-dihydropterin => 6-Hydroxymethyl-7,8-dihydropterin diphosphate. ATP + 6-(Hydroxymethyl)-7,8-dihydropterin <=> AMP + 6-Hydroxymethyl-7,8-dihydropterin diphosphate (R03503, EC 2.7.6.3). Catalysed by 2-amino-4-hydroxy-6-hydroxymethyldihydropteridine diphosphokinase: folK (KUV46_05600).
(9) From the product of step 7: 6-(Hydroxymethyl)-7,8-dihydropterin => Dihydropteroate. 6-(Hydroxymethyl)-7,8-dihydropterin + 4-Aminobenzoate <=> Dihydropteroate + H2O (R03066, EC 2.5.1.15). Catalysed by dihydropteroate synthase: folP (KUV46_05610).
(10) From the product of step 8: 6-Hydroxymethyl-7,8-dihydropterin diphosphate => Dihydropteroate. 6-Hydroxymethyl-7,8-dihydropterin diphosphate + 4-Aminobenzoate <=> Diphosphate + Dihydropteroate (R03067, EC 2.5.1.15). Catalysed by dihydropteroate synthase: folP.
(11) Dihydropteroate => Dihydrofolate. ATP + Dihydropteroate + L-Glutamate <=> ADP + Orthophosphate + Dihydrofolate (R02237, EC 6.3.2.12, 6.3.2.17). Catalysed by dihydrofolate synthase / folylpolyglutamate synthase: KUV46_06340.
(12) Dihydrofolate <=> Tetrahydrofolate. Tetrahydrofolate + NAD+ <=> Dihydrofolate + NADH + H+ (R00936, EC 1.5.1.3). Catalysed by dihydrofolate reductase: KUV46_02720. Alternatively: Tetrahydrofolate + NADP+ <=> Dihydrofolate + NADPH + H+ (R00939, EC 1.5.1.3). Catalysed by dihydrofolate reductase: KUV46_02720.

Reaction sequence 2
(1) UMP <=> UDP. ATP + UMP <=> ADP + UDP (R00158, EC 2.7.4.22). Catalysed by uridylate kinase: pyrH (KUV46_13595).
(2) UDP <=> UTP. ATP + UDP <=> ADP + UTP (R00156, EC 2.7.4.6). Catalysed by nucleoside-diphosphate kinase: ndk (KUV46_14515).
(3) UTP => CTP. ATP + UTP + Ammonia <=> ADP + Orthophosphate + CTP (R00571, EC 6.3.4.2). Catalysed by CTP synthase: KUV46_13475. Alternatively: ATP + UTP + L-Glutamine + H2O <=> ADP + Orthophosphate + CTP + L-Glutamate (R00573, EC 6.3.4.2). Catalysed by CTP synthase: KUV46_13475.
(4) CTP <=> CDP. ATP + CDP <=> ADP + CTP (R00570, EC 2.7.4.6). Catalysed by nucleoside-diphosphate kinase: ndk.

Reaction sequence 3
(1) L-Aspartate => Iminoaspartate. L-Aspartate + Oxygen <=> Iminoaspartate + Hydrogen peroxide (R00481, EC 1.4.3.16). Catalysed by L-aspartate oxidase: KUV46_01075.
(2) Iminoaspartate => Quinolinate. Quinolinate + 2 H2O + Orthophosphate <=> Iminoaspartate + Glycerone phosphate (R04292, EC 2.5.1.72). Catalysed by quinolinate synthase: nadA (KUV46_01060).
(3) Quinolinate => Nicotinate D-ribonucleotide. Nicotinate D-ribonucleotide + Diphosphate + CO2 <=> Quinolinate + 5-Phospho-alpha-D-ribose 1-diphosphate (R03348, EC 2.4.2.19). Catalysed by nicotinate-nucleotide pyrophosphorylase (carboxylating): nadC (KUV46_01080).
(4) Nicotinate D-ribonucleotide => Deamino-NAD+. ATP + Nicotinate D-ribonucleotide <=> Diphosphate + Deamino-NAD+ (R03005, EC 2.7.7.18). Catalysed by nicotinate-nucleotide adenylyltransferase: nadD (KUV46_02205).
(5) Deamino-NAD+ => NAD+. ATP + Deamino-NAD+ + Ammonia <=> AMP + Diphosphate + NAD+ (R00189, EC 6.3.1.5). Catalysed by NAD+ synthase: KUV46_13860.

Reaction sequence 4
(1) Pantothenate => D-4'-Phosphopantothenate. ATP + Pantothenate <=> ADP + D-4'-Phosphopantothenate (R03018, EC 2.7.1.33). Catalysed by type I pantothenate kinase: KUV46_05250; type III pantothenate kinase: KUV46_13645.
(2) D-4'-Phosphopantothenate => (R)-4'-Phosphopantothenoyl-L-cysteine. CTP + D-4'-Phosphopantothenate + L-Cysteine <=> CMP + Diphosphate + (R)-4'-Phosphopantothenoyl-L-cysteine (R04231, EC 6.3.2.5). Catalysed by phosphopantothenoylcysteine decarboxylase / phosphopantothenate---cysteine ligase: coaBC (KUV46_07875).
(3) (R)-4'-Phosphopantothenoyl-L-cysteine => Pantetheine 4'-phosphate. (R)-4'-Phosphopantothenoyl-L-cysteine <=> Pantetheine 4'-phosphate + CO2 (R03269, EC 4.1.1.36). Catalysed by phosphopantothenoylcysteine decarboxylase / phosphopantothenate---cysteine ligase: coaBC.
(4) Pantetheine 4'-phosphate => Dephospho-CoA. ATP + Pantetheine 4'-phosphate <=> Diphosphate + Dephospho-CoA (R03035, EC 2.7.7.3). Catalysed by pantetheine-phosphate adenylyltransferase: coaD (KUV46_11885).
(5) Dephospho-CoA => CoA. ATP + Dephospho-CoA <=> ADP + CoA (R00130, EC 2.7.1.24). Catalysed by dephospho-CoA kinase: coaE (KUV46_05790).

Reaction sequence 5
(1) GTP => (8S)-3',8-Cyclo-7,8-dihydroguanosine 5'-triphosphate. GTP + S-Adenosyl-L-methionine + Reduced acceptor <=> (8S)-3',8-Cyclo-7,8-dihydroguanosine 5'-triphosphate + 5'-Deoxyadenosine + L-Methionine + Acceptor (R09394, EC 4.1.99.22). Catalysed by GTP 3',8-cyclase: moaA (KUV46_03355).
(2) (8S)-3',8-Cyclo-7,8-dihydroguanosine 5'-triphosphate => Precursor Z. (8S)-3',8-Cyclo-7,8-dihydroguanosine 5'-triphosphate + H2O <=> Precursor Z + Diphosphate (R11372, EC 4.6.1.17). Catalysed by cyclic pyranopterin monophosphate synthase: moaC (KUV46_03375).
(3) Precursor Z => Molybdopterin. Precursor Z + 2 Thiocarboxy-[sulfur-carrier protein] <=> Molybdopterin + 2 Sulfur-carrier protein (R09395, EC 2.8.1.12). Catalysed by molybdopterin synthase catalytic subunit: KUV46_03365.
(4) Molybdopterin => Adenylated molybdopterin. ATP + Molybdopterin <=> Diphosphate + Adenylated molybdopterin (R09726, EC 2.7.7.75). Catalysed by molybdopterin adenylyltransferase: moaB (KUV46_03370).
(5) Adenylated molybdopterin => Molybdoenzyme molybdenum cofactor. Adenylated molybdopterin + Molybdate <=> Molybdoenzyme molybdenum cofactor + AMP + H2O (R09735, EC 2.10.1.1). Catalysed by molybdopterin molybdotransferase: KUV46_03380.

Reaction sequence 6
(1) IMP => N6-(1,2-Dicarboxyethyl)-AMP. GTP + IMP + L-Aspartate <=> GDP + Orthophosphate + N6-(1,2-Dicarboxyethyl)-AMP (R01135, EC 6.3.4.4). Catalysed by adenylosuccinate synthase: KUV46_04860.
(2) N6-(1,2-Dicarboxyethyl)-AMP => AMP. N6-(1,2-Dicarboxyethyl)-AMP <=> Fumarate + AMP (R01083, EC 4.3.2.2). Catalysed by adenylosuccinate lyase: purB (KUV46_09590).
(3) AMP => ADP. ATP + AMP <=> 2 ADP (R00127, EC 2.7.4.3). Catalysed by adenylate kinase: KUV46_00195.
(4) ADP => ATP. ATP + NDP <=> ADP + Nucleoside triphosphate (R00331, EC 2.7.4.6). Catalysed by nucleoside-diphosphate kinase: ndk.

Reaction sequence 7
(1) Tetrahydrofolate => 5,10-Methylenetetrahydrofolate. 5,10-Methylenetetrahydrofolate + Glycine + H2O <=> Tetrahydrofolate + L-Serine (R00945, EC 2.1.2.1). Catalysed by glycine hydroxymethyltransferase: KUV46_13220.
(2) 5,10-Methylenetetrahydrofolate <=> 5,10-Methenyltetrahydrofolate. 5,10-Methylenetetrahydrofolate + NADP+ <=> 5,10-Methenyltetrahydrofolate + NADPH (R01220, EC 1.5.1.5). Catalysed by methylenetetrahydrofolate dehydrogenase (NADP+) / methenyltetrahydrofolate cyclohydrolase: folD (KUV46_01390).
(3) 5,10-Methenyltetrahydrofolate <=> 10-Formyltetrahydrofolate. 5,10-Methenyltetrahydrofolate + H2O <=> 10-Formyltetrahydrofolate + H+ (R01655, EC 3.5.4.9). Catalysed by methylenetetrahydrofolate dehydrogenase (NADP+) / methenyltetrahydrofolate cyclohydrolase: folD.
(4) 10-Formyltetrahydrofolate => Tetrahydrofolate. Tetrahydrofolate + Formate + ATP <=> ADP + Orthophosphate + 10-Formyltetrahydrofolate (R00943, EC 6.3.4.3). Catalysed by formate--tetrahydrofolate ligase: KUV46_04035.

Reaction sequence 8
(1) Octanoyl-[acp] => [Lipoyl-carrier protein E2]-N6-octanoyl-L-lysine. Octanoyl-[acp] + Lipoyl-carrier protein E2 <=> [Lipoyl-carrier protein E2]-N6-octanoyl-L-lysine + Acyl-carrier protein (R12427, EC 2.3.1.181). Catalysed by lipoyl(octanoyl) transferase: lipB (KUV46_00830).
(2) [Lipoyl-carrier protein E2]-N6-octanoyl-L-lysine => Enzyme N6-(dihydrolipoyl)lysine. [Lipoyl-carrier protein E2]-N6-octanoyl-L-lysine + [Fe-S] cluster scaffold protein carrying a [4Fe-4S]2+ cluster + 2 S-Adenosyl-L-methionine + 2 Reduced [2Fe-2S] ferredoxin + 8 H+ <=> Enzyme N6-(dihydrolipoyl)lysine + [Fe-S] cluster scaffold protein + 2 Hydrogen sulfide + 4 Fe2+ + 2 L-Methionine + 2 5'-Deoxyadenosine + 2 Oxidized [2Fe-2S] ferredoxin (R12423, EC 2.8.1.8). Catalysed by lipoyl synthase: lipA (KUV46_13390).
(3) From the substrate of step 1: Octanoyl-[acp] => [Glycine cleavage system H]-N6-octanoyl-L-lysine. Octanoyl-[acp] + Glycine cleavage system H <=> [Glycine cleavage system H]-N6-octanoyl-L-lysine + Acyl-carrier protein (R12428, EC 2.3.1.181). Catalysed by lipoyl(octanoyl) transferase: lipB.
(4) [Glycine cleavage system H]-N6-octanoyl-L-lysine => Dihydrolipoylprotein. [Glycine cleavage system H]-N6-octanoyl-L-lysine + [Fe-S] cluster scaffold protein carrying a [4Fe-4S]2+ cluster + 2 S-Adenosyl-L-methionine + 2 Reduced [2Fe-2S] ferredoxin + 8 H+ <=> Dihydrolipoylprotein + [Fe-S] cluster scaffold protein + 2 Hydrogen sulfide + 4 Fe2+ + 2 L-Methionine + 2 5'-Deoxyadenosine + 2 Oxidized [2Fe-2S] ferredoxin (R12424, EC 2.8.1.8). Catalysed by lipoyl synthase: lipA.

Reaction sequence 9
(1) L-Glutamate => gamma-L-Glutamyl-L-cysteine. ATP + L-Glutamate + L-Cysteine <=> ADP + Orthophosphate + gamma-L-Glutamyl-L-cysteine (R00894, EC 6.3.2.2). Catalysed by glutamate---cysteine ligase: KUV46_14095.
(2) gamma-L-Glutamyl-L-cysteine => Glutathione. ATP + gamma-L-Glutamyl-L-cysteine + Glycine <=> ADP + Orthophosphate + Glutathione (R00497, EC 6.3.2.3). Catalysed by glutathione synthase: gshB (KUV46_03650).

Reaction sequence 10 (genes listed for only part of it)
(1) L-Glutamate => L-Glutamyl-tRNA(Glu). tRNA(Glu) + L-Glutamate + ATP <=> L-Glutamyl-tRNA(Glu) + Diphosphate + AMP (R05578, EC 6.1.1.17). Catalysed by glutamyl-tRNA synthetase: gltX (KUV46_13530), gltX (KUV46_13855).
(2) L-Glutamyl-tRNA(Glu) => (S)-4-Amino-5-oxopentanoate. Reaction R04109. No gene is listed for this step.
(3) (S)-4-Amino-5-oxopentanoate => 5-Aminolevulinate. Reaction R02272. No gene is listed for this step.
(4) 5-Aminolevulinate => Porphobilinogen. 2 5-Aminolevulinate <=> Porphobilinogen + 2 H2O (R00036, EC 4.2.1.24). Catalysed by porphobilinogen synthase: hemB (KUV46_12765).
(5) Porphobilinogen => Hydroxymethylbilane. 4 Porphobilinogen + H2O <=> Hydroxymethylbilane + 4 Ammonia (R00084, EC 2.5.1.61). Catalysed by hydroxymethylbilane synthase: hemC (KUV46_06590).
(6) Hydroxymethylbilane => Uroporphyrinogen III. Hydroxymethylbilane <=> Uroporphyrinogen III + H2O (R03165, EC 4.2.1.75). Catalysed by uroporphyrinogen-III synthase: KUV46_06585.
(7) Uroporphyrinogen III => Coproporphyrinogen III. Uroporphyrinogen III <=> Coproporphyrinogen III + 4 CO2 (R03197, EC 4.1.1.37). Catalysed by uroporphyrinogen decarboxylase: hemE (KUV46_05810).
(8) Coproporphyrinogen III => Protoporphyrinogen IX. Coproporphyrinogen III + Oxygen <=> Protoporphyrinogen IX + 2 CO2 + 2 H2O (R03220, EC 1.3.3.3). Catalysed by coproporphyrinogen III oxidase: hemF (KUV46_01905). Alternatively: Coproporphyrinogen III + 2 S-Adenosyl-L-methionine <=> Protoporphyrinogen IX + 2 CO2 + 2 L-Methionine + 2 5'-Deoxyadenosine (R06895, EC 1.3.98.3). Catalysed by oxygen-independent coproporphyrinogen III oxidase: hemN (KUV46_03190).
(9) Protoporphyrinogen IX => Protoporphyrin. Protoporphyrinogen IX + 3 Acceptor <=> Protoporphyrin + 3 Reduced acceptor (R12605, EC 1.3.99.-). Catalysed by protoporphyrinogen IX oxidase: KUV46_05815.
(10) Protoporphyrin => Heme. Protoporphyrin + Fe2+ <=> Heme + 2 H+ (R00310, EC 4.98.1.1). Catalysed by protoporphyrin/coproporphyrin ferrochelatase: hemH (KUV46_02800).

Reaction sequence 11 (genes listed for only part of it)
(1) GTP => 2,5-Diamino-6-(5-phospho-D-ribosylamino)pyrimidin-4(3H)-one. GTP + 4 H2O <=> Formate + 2,5-Diamino-6-(5-phospho-D-ribosylamino)pyrimidin-4(3H)-one + 2 Orthophosphate (R00425, EC 3.5.4.25). Catalysed by 3,4-dihydroxy 2-butanone 4-phosphate synthase / GTP cyclohydrolase II: ribB (KUV46_13200).
(2) 2,5-Diamino-6-(5-phospho-D-ribosylamino)pyrimidin-4(3H)-one => 5-Amino-6-(5'-phosphoribosylamino)uracil. 2,5-Diamino-6-(5-phospho-D-ribosylamino)pyrimidin-4(3H)-one + H2O <=> 5-Amino-6-(5'-phosphoribosylamino)uracil + Ammonia (R03459, EC 3.5.4.26). Catalysed by diaminohydroxyphosphoribosylaminopyrimidine deaminase / 5-amino-6-(5-phosphoribosylamino)uracil reductase: KUV46_13210.
(3) 5-Amino-6-(5'-phosphoribosylamino)uracil => 5-Amino-6-(5'-phospho-D-ribitylamino)uracil. 5-Amino-6-(5'-phospho-D-ribitylamino)uracil + NADP+ <=> 5-Amino-6-(5'-phosphoribosylamino)uracil + NADPH + H+ (R03458, EC 1.1.1.193). Catalysed by diaminohydroxyphosphoribosylaminopyrimidine deaminase / 5-amino-6-(5-phosphoribosylamino)uracil reductase: KUV46_13210.
(4) 5-Amino-6-(5'-phospho-D-ribitylamino)uracil => 5-Amino-6-(1-D-ribitylamino)uracil. Reaction R07280. No gene is listed for this step.
(5) New starting compound: D-Ribulose 5-phosphate => L-3,4-Dihydroxybutan-2-one 4-phosphate. D-Ribulose 5-phosphate <=> L-3,4-Dihydroxybutan-2-one 4-phosphate + Formate (R07281, EC 4.1.99.12). Catalysed by 3,4-dihydroxy 2-butanone 4-phosphate synthase / GTP cyclohydrolase II: ribB.
(6) 5-Amino-6-(1-D-ribitylamino)uracil + L-3,4-Dihydroxybutan-2-one 4-phosphate => 6,7-Dimethyl-8-(D-ribityl)lumazine. 5-Amino-6-(1-D-ribitylamino)uracil + L-3,4-Dihydroxybutan-2-one 4-phosphate <=> 6,7-Dimethyl-8-(D-ribityl)lumazine + 2 H2O + Orthophosphate (R04457, EC 2.5.1.78). Catalysed by 6,7-dimethyl-8-ribityllumazine synthase: ribH (KUV46_13195).
(7) 6,7-Dimethyl-8-(D-ribityl)lumazine => Riboflavin. 2 6,7-Dimethyl-8-(D-ribityl)lumazine <=> Riboflavin + 5-Amino-6-(1-D-ribitylamino)uracil (R00066, EC 2.5.1.9). Catalysed by riboflavin synthase: KUV46_13205.
(8) Riboflavin => FMN. ATP + Riboflavin <=> ADP + FMN (R00549, EC 2.7.1.26). Catalysed by riboflavin kinase / FMN adenylyltransferase: ribF (KUV46_02505).
(9) FMN => FAD. ATP + FMN <=> Diphosphate + FAD (R00161, EC 2.7.7.2). Catalysed by riboflavin kinase / FMN adenylyltransferase: ribF.

Reaction sequence 12
(1) L-Glutamine => Carbamoyl phosphate. 2 ATP + L-Glutamine + HCO3- + H2O <=> 2 ADP + Orthophosphate + L-Glutamate + Carbamoyl phosphate (R00575, EC 6.3.5.5). Catalysed by carbamoyl-phosphate synthase large subunit: carB (KUV46_01785); carbamoyl-phosphate synthase small subunit: carA (KUV46_01720).
(2) Carbamoyl phosphate => N-Carbamoyl-L-aspartate. Carbamoyl phosphate + L-Aspartate <=> Orthophosphate + N-Carbamoyl-L-aspartate (R01397, EC 2.1.3.2). Catalysed by aspartate carbamoyltransferase catalytic subunit: KUV46_14650.
(3) N-Carbamoyl-L-aspartate => (S)-Dihydroorotate. (S)-Dihydroorotate + H2O <=> N-Carbamoyl-L-aspartate (R01993, EC 3.5.2.3). Catalysed by dihydroorotase: KUV46_09725, pyrC (KUV46_14655).
(4) (S)-Dihydroorotate => Orotate. (S)-Dihydroorotate + Quinone <=> Orotate + Hydroquinone (R01868, EC 1.3.5.2). Catalysed by dihydroorotate dehydrogenase: KUV46_04345.
(5) Orotate + 5-Phospho-alpha-D-ribose 1-diphosphate => Orotidine 5'-phosphate. Orotidine 5'-phosphate + Diphosphate <=> Orotate + 5-Phospho-alpha-D-ribose 1-diphosphate (R01870, EC 2.4.2.10). Catalysed by orotate phosphoribosyltransferase: pyrE (KUV46_12675).
(6) Orotidine 5'-phosphate => UMP. Orotidine 5'-phosphate <=> UMP + CO2 (R00965, EC 4.1.1.23). Catalysed by orotidine-5'-phosphate decarboxylase: pyrF (KUV46_05020).

Reaction sequence 13 (genes listed for only part of it)
(1) Malonyl-[acyl-carrier protein] => Malonyl-[acp] methyl ester. Reaction R09543. No gene is listed for this step.
(2) Malonyl-[acp] methyl ester => 3-Ketoglutaryl-[acp] methyl ester. Malonyl-[acp] methyl ester + Malonyl-[acyl-carrier protein] <=> 3-Ketoglutaryl-[acp] methyl ester + CO2 + Acyl-carrier protein (R10115, EC 2.3.1.179). Catalysed by 3-oxoacyl-[acyl-carrier-protein] synthase II: fabF (KUV46_14710).
(3) 3-Ketoglutaryl-[acp] methyl ester => 3-Hydroxyglutaryl-[acp] methyl ester. 3-Ketoglutaryl-[acp] methyl ester + NADPH + H+ <=> 3-Hydroxyglutaryl-[acp] methyl ester + NADP+ (R10116, EC 1.1.1.100). Catalysed by 3-oxoacyl-[acyl-carrier protein] reductase: KUV46_06360, KUV46_11230, KUV46_11265, fabG (KUV46_14720).
(4) 3-Hydroxyglutaryl-[acp] methyl ester => Enoylglutaryl-[acp] methyl ester. Reaction R10117. No gene is listed for this step.
(5) Enoylglutaryl-[acp] methyl ester => Glutaryl-[acp] methyl ester. Enoylglutaryl-[acp] methyl ester + NADPH + H+ <=> Glutaryl-[acp] methyl ester + NADP+ (R10118, EC 1.3.1.10). Catalysed by enoyl-[acyl-carrier protein] reductase I: KUV46_07075.
(6) Glutaryl-[acp] methyl ester => 3-Ketopimeloyl-[acp] methyl ester. Glutaryl-[acp] methyl ester + Malonyl-[acyl-carrier protein] <=> 3-Ketopimeloyl-[acp] methyl ester + CO2 + Acyl-carrier protein (R10119, EC 2.3.1.179). Catalysed by 3-oxoacyl-[acyl-carrier-protein] synthase II: fabF.
(7) 3-Ketopimeloyl-[acp] methyl ester => 3-Hydroxypimeloyl-[acp] methyl ester. 3-Ketopimeloyl-[acp] methyl ester + NADPH + H+ <=> 3-Hydroxypimeloyl-[acp] methyl ester + NADP+ (R10120, EC 1.1.1.100). Catalysed by 3-oxoacyl-[acyl-carrier protein] reductase: KUV46_06360, KUV46_11230, KUV46_11265, fabG.
(8) 3-Hydroxypimeloyl-[acp] methyl ester => Enoylpimeloyl-[acp] methyl ester. Reaction R10121. No gene is listed for this step.
(9) Enoylpimeloyl-[acp] methyl ester => Pimeloyl-[acyl-carrier protein] methyl ester. Enoylpimeloyl-[acp] methyl ester + NADPH + H+ <=> Pimeloyl-[acyl-carrier protein] methyl ester + NADP+ (R10122, EC 1.3.1.10). Catalysed by enoyl-[acyl-carrier protein] reductase I: KUV46_07075.
(10) Pimeloyl-[acyl-carrier protein] methyl ester => Pimeloyl-[acyl-carrier protein]. Reaction R09725. No gene is listed for this step.

Reaction sequence 14 (genes listed for only part of it)
(1) L-Glutamyl-tRNA(Glu) => (S)-4-Amino-5-oxopentanoate. Reaction R04109. No gene is listed for this step.
(2) (S)-4-Amino-5-oxopentanoate => 5-Aminolevulinate. Reaction R02272. No gene is listed for this step.
(3) 5-Aminolevulinate => Porphobilinogen. Reaction R00036 (hemB), as in step 4 of reaction sequence 10.
(4) Porphobilinogen => Hydroxymethylbilane. Reaction R00084 (hemC), as in step 5 of reaction sequence 10.
(5) Hydroxymethylbilane => Uroporphyrinogen III. Reaction R03165 (KUV46_06585), as in step 6 of reaction sequence 10.
(6) Uroporphyrinogen III => Precorrin 2. 2 S-Adenosyl-L-methionine + Uroporphyrinogen III <=> 2 S-Adenosyl-L-homocysteine + Precorrin 2 (R03194, EC 2.1.1.107). Catalysed by uroporphyrin-III C-methyltransferase / precorrin-2 dehydrogenase / sirohydrochlorin ferrochelatase: cysG (KUV46_00660).
(7) Precorrin 2 => Sirohydrochlorin. Precorrin 2 + NAD+ <=> Sirohydrochlorin + NADH + H+ (R03947, EC 1.3.1.76). Catalysed by uroporphyrin-III C-methyltransferase / precorrin-2 dehydrogenase / sirohydrochlorin ferrochelatase: cysG.
(8) Sirohydrochlorin => Siroheme. Siroheme + 2 H+ <=> Fe2+ + Sirohydrochlorin (R02864, EC 4.99.1.4). Catalysed by uroporphyrin-III C-methyltransferase / precorrin-2 dehydrogenase / sirohydrochlorin ferrochelatase: cysG.

Reaction sequence 15 (genes listed for only part of it)
(1) Sulfur-carrier protein => Adenylyl-[sulfur-carrier protein]. Reaction R07459. No gene is listed for this step.
(2) Adenylyl-[sulfur-carrier protein] => Thiocarboxy-[sulfur-carrier protein]. Reaction R07461. No gene is listed for this step.
(3) New starting compound: Glycine => Iminoglycine. Glycine + Oxygen <=> Iminoglycine + Hydrogen peroxide (R07463, EC 1.4.3.19). Catalysed by glycine oxidase: KUV46_14375.
(4) 1-Deoxy-D-xylulose 5-phosphate + Iminoglycine + Thiocarboxy-[sulfur-carrier protein] => 2-[(2R,5Z)-2-Carboxy-4-methylthiazol-5(2H)-ylidene]ethyl phosphate. 1-Deoxy-D-xylulose 5-phosphate + Iminoglycine + Thiocarboxy-[sulfur-carrier protein] <=> 2-[(2R,5Z)-2-Carboxy-4-methylthiazol-5(2H)-ylidene]ethyl phosphate + Sulfur-carrier protein + 2 H2O (R10247, EC 2.8.1.10). Catalysed by thiazole synthase: KUV46_14405.
(5) 2-[(2R,5Z)-2-Carboxy-4-methylthiazol-5(2H)-ylidene]ethyl phosphate => 2-(2-Carboxy-4-methylthiazol-5-yl)ethyl phosphate. Reaction R09977. No gene is listed for this step.
(6) New starting compound: Aminoimidazole ribotide => 4-Amino-2-methyl-5-(phosphooxymethyl)pyrimidine. Aminoimidazole ribotide + S-Adenosyl-L-methionine <=> 4-Amino-2-methyl-5-(phosphooxymethyl)pyrimidine + 5'-Deoxyadenosine + L-Methionine + Formate + CO (R03472, EC 4.1.99.17). Catalysed by phosphomethylpyrimidine synthase: thiC (KUV46_04080).
(7) 4-Amino-2-methyl-5-(phosphooxymethyl)pyrimidine => 4-Amino-5-hydroxymethyl-2-methylpyrimidine diphosphate. ATP + 4-Amino-2-methyl-5-(phosphooxymethyl)pyrimidine <=> ADP + 4-Amino-5-hydroxymethyl-2-methylpyrimidine diphosphate (R04509, EC 2.7.4.7). Catalysed by hydroxymethylpyrimidine/phosphomethylpyrimidine kinase: thiD (KUV46_04795).
(8) 4-Amino-5-hydroxymethyl-2-methylpyrimidine diphosphate + 2-(2-Carboxy-4-methylthiazol-5-yl)ethyl phosphate => Thiamin monophosphate. 4-Amino-5-hydroxymethyl-2-methylpyrimidine diphosphate + 2-(2-Carboxy-4-methylthiazol-5-yl)ethyl phosphate <=> Thiamin monophosphate + Diphosphate + CO2 (R10712, EC 2.5.1.3). Catalysed by thiamine-phosphate pyrophosphorylase: thiE (KUV46_05380), KUV46_05880.
(9) Thiamin monophosphate => Thiamin diphosphate. ATP + Thiamin monophosphate <=> ADP + Thiamin diphosphate (R00617, EC 2.7.4.16). Catalysed by thiamine-monophosphate kinase: thiL (KUV46_13185).

Reaction sequence 16 (genes listed for only part of it)
(1) Chorismate <=> 4-Hydroxybenzoate. Reaction R01302. No gene is listed for this step.
(2) 4-Hydroxybenzoate + all-trans-Polyprenyl diphosphate => 4-Hydroxy-3-polyprenylbenzoate. all-trans-Polyprenyl diphosphate + 4-Hydroxybenzoate <=> 4-Hydroxy-3-polyprenylbenzoate + Diphosphate (R05000, EC 2.5.1.39). Catalysed by 4-hydroxybenzoate polyprenyltransferase: KUV46_14110.
(3) 4-Hydroxy-3-polyprenylbenzoate => 2-Polyprenylphenol. Reaction R04985. No gene is listed for this step.
(4) 2-Polyprenylphenol => 2-Polyprenyl-6-hydroxyphenol. Reaction R08768. No gene is listed for this step.
(5) 2-Polyprenyl-6-hydroxyphenol => 2-Polyprenyl-6-methoxyphenol. 2-Polyprenyl-6-hydroxyphenol + S-Adenosyl-L-methionine <=> 2-Polyprenyl-6-methoxyphenol + S-Adenosyl-L-homocysteine (R08769, EC 2.1.1.222). Catalysed by 2-polyprenyl-6-hydroxyphenyl methylase / 3-demethylubiquinone-9 3-methyltransferase: ubiG (KUV46_08265).
(6) 2-Polyprenyl-6-methoxyphenol => 2-Methoxy-6-all-trans-polyprenyl-1,4-benzoquinol. 2-Polyprenyl-6-methoxyphenol + Oxygen <=> 2-Methoxy-6-all-trans-polyprenyl-1,4-benzoquinol + H2O (R12658, EC 1.14.13.-). Catalysed by 2-octaprenyl-6-methoxyphenol hydroxylase: KUV46_06185.
(7) 2-Methoxy-6-all-trans-polyprenyl-1,4-benzoquinol => 5-Methoxy-2-methyl-3-(all-trans-polyprenyl)benzene-1,4-diol. S-Adenosyl-L-methionine + 2-Methoxy-6-all-trans-polyprenyl-1,4-benzoquinol <=> S-Adenosyl-L-homocysteine + 5-Methoxy-2-methyl-3-(all-trans-polyprenyl)benzene-1,4-diol (R09737, EC 2.1.1.201). Catalysed by demethylmenaquinone methyltransferase / 2-methoxy-6-polyprenyl-1,4-benzoquinol methylase: ubiE (KUV46_07855).
(8) 5-Methoxy-2-methyl-3-(all-trans-polyprenyl)benzene-1,4-diol => 3-Demethylubiquinol. Reaction R12067. No gene is listed for this step.
(9) 3-Demethylubiquinol => Ubiquinol. S-Adenosyl-L-methionine + 3-Demethylubiquinol <=> S-Adenosyl-L-homocysteine + Ubiquinol (R12657, EC 2.1.1.64). Catalysed by 2-polyprenyl-6-hydroxyphenyl methylase / 3-demethylubiquinone-9 3-methyltransferase: ubiG.

Reaction sequence 17 (genes listed for only part of it)
(1) D-Erythrose 4-phosphate <=> 4-Phospho-D-erythronate. Reaction R01825. No gene is listed for this step.
(2) 4-Phospho-D-erythronate <=> 2-Oxo-3-hydroxy-4-phosphobutanoate. Reaction R04210. No gene is listed for this step.
(3) 2-Oxo-3-hydroxy-4-phosphobutanoate <=> O-Phospho-4-hydroxy-L-threonine. O-Phospho-4-hydroxy-L-threonine + 2-Oxoglutarate <=> 2-Oxo-3-hydroxy-4-phosphobutanoate + L-Glutamate (R05085, EC 2.6.1.52). Catalysed by phosphoserine aminotransferase: KUV46_04835.
(4) O-Phospho-4-hydroxy-L-threonine => 2-Amino-3-oxo-4-phosphonooxybutyrate. O-Phospho-4-hydroxy-L-threonine + NAD+ <=> 2-Amino-3-oxo-4-phosphonooxybutyrate + NADH + H+ (R05681, EC 1.1.1.262). Catalysed by 4-hydroxythreonine-4-phosphate dehydrogenase: pdxA (KUV46_14685).
(5) 2-Amino-3-oxo-4-phosphonooxybutyrate => 3-Amino-2-oxopropyl phosphate. 2-Amino-3-oxo-4-phosphonooxybutyrate <=> 3-Amino-2-oxopropyl phosphate + CO2 (R07406, EC 1.1.1.262). Catalysed by 4-hydroxythreonine-4-phosphate dehydrogenase: pdxA.
(6) 3-Amino-2-oxopropyl phosphate => Pyridoxine phosphate. 3-Amino-2-oxopropyl phosphate + 1-Deoxy-D-xylulose 5-phosphate <=> Pyridoxine phosphate + Orthophosphate + 2 H2O (R05838, EC 2.6.99.2). Catalysed by pyridoxine 5-phosphate synthase: KUV46_11695.
(7) Pyridoxine phosphate => Pyridoxal phosphate. Pyridoxine phosphate + Oxygen <=> Hydrogen peroxide + Pyridoxal phosphate (R00278, EC 1.4.3.5). Catalysed by pyridoxamine 5'-phosphate oxidase: pdxH (KUV46_11235).

Reaction sequence 18 (genes listed for only part of it)
(1) L-Valine <=> 3-Methyl-2-oxobutanoic acid. L-Valine + 2-Oxoglutarate <=> 3-Methyl-2-oxobutanoic acid + L-Glutamate (R01214, EC 2.6.1.42). Catalysed by branched-chain amino acid aminotransferase: KUV46_07310, KUV46_09505.
(2) 3-Methyl-2-oxobutanoic acid => 2-Dehydropantoate. 5,10-Methylenetetrahydrofolate + 3-Methyl-2-oxobutanoic acid + H2O <=> Tetrahydrofolate + 2-Dehydropantoate (R01226, EC 2.1.2.11). Catalysed by 3-methyl-2-oxobutanoate hydroxymethyltransferase: panB (KUV46_14820).
(3) 2-Dehydropantoate => (R)-Pantoate. Reaction R02472. No gene is listed for this step.
(4) New starting compound: L-Aspartate => beta-Alanine. L-Aspartate <=> beta-Alanine + CO2 (R00489, EC 4.1.1.11). Catalysed by aspartate 1-decarboxylase: KUV46_01630.
(5) (R)-Pantoate + beta-Alanine => Pantothenate. ATP + (R)-Pantoate + beta-Alanine <=> AMP + Diphosphate + Pantothenate (R02473, EC 6.3.2.1). Catalysed by pantoate--beta-alanine ligase: panC (KUV46_00700).

Further reactions
* Hydrogenobyrinate a,c diamide => Cob(II)yrinate a,c diamide. Hydrogenobyrinate a,c diamide + Cobalt ion + ATP + H2O <=> Cob(II)yrinate a,c diamide + Orthophosphate + ADP + H+ (R05227, EC 6.6.1.2). Catalysed by cobaltochelatase CobS: cobS (KUV46_05920); cobaltochelatase CobT: cobT (KUV46_05925).
* Demethylmenaquinol => Menaquinol. Demethylmenaquinol + S-Adenosyl-L-methionine <=> Menaquinol + S-Adenosyl-L-homocysteine (R09736, EC 2.1.1.163). Catalysed by demethylmenaquinone methyltransferase / 2-methoxy-6-polyprenyl-1,4-benzoquinol methylase: ubiE.
* Cob(II)yrinate a,c diamide => Adenosyl cobyrinate a,c diamide. 2 ATP + 2 Cob(II)yrinate a,c diamide + [Reduced NADPH---hemoprotein reductase] <=> 2 Triphosphate + 2 Adenosyl cobyrinate a,c diamide + [Oxidized NADPH---hemoprotein reductase] (R12184, EC 2.5.1.17). Catalysed by cob(I)alamin adenosyltransferase: KUV46_04885.
* Dimethylbenzimidazole => N1-(5-Phospho-alpha-D-ribosyl)-5,6-dimethylbenzimidazole. Nicotinate D-ribonucleotide + Dimethylbenzimidazole <=> Nicotinate + N1-(5-Phospho-alpha-D-ribosyl)-5,6-dimethylbenzimidazole + H+ (R04148, EC 2.4.2.21). Catalysed by nicotinate-nucleotide--dimethylbenzimidazole phosphoribosyltransferase: KUV46_10370.
* Coproporphyrin III => Fe-coproporphyrin III. Fe-coproporphyrin III + 2 H+ <=> Coproporphyrin III + Fe2+ (R11329, EC 4.99.1.9). Catalysed by protoporphyrin/coproporphyrin ferrochelatase: hemH.
* 3-Hydroxy-L-kynurenine => 3-Hydroxyanthranilate. 3-Hydroxy-L-kynurenine + H2O <=> 3-Hydroxyanthranilate + L-Alanine (R02668, EC 3.7.1.3). Catalysed by kynureninase: KUV46_03865.
* Glycine => 5-Aminolevulinate. Succinyl-CoA + Glycine <=> 5-Aminolevulinate + CoA + CO2 (R00830, EC 2.3.1.37). Catalysed by 5-aminolevulinate synthase: hemA (KUV46_13225).
* D-Glucose 1-phosphate => UDP-glucose. UTP + D-Glucose 1-phosphate <=> Diphosphate + UDP-glucose (R00289, EC 2.7.7.9). Catalysed by UTP--glucose-1-phosphate uridylyltransferase: galU (KUV46_00485).
* UDP-glucose => UDP-glucuronate. UDP-glucose + H2O + 2 NAD+ <=> UDP-glucuronate + 2 NADH + 2 H+ (R00286, EC 1.1.1.22). Catalysed by UDPglucose 6-dehydrogenase: KUV46_05690.
* L-Gulonate => L-Gulono-1,4-lactone. L-Gulono-1,4-lactone + H2O <=> L-Gulonate (R02933, EC 3.1.1.17). Catalysed by gluconolactonase: KUV46_02715.
* Thiamin monophosphate => Thiamine. Thiamin monophosphate + H2O <=> Thiamine + Orthophosphate (R02135, EC 3.1.3.1). Catalysed by alkaline phosphatase: KUV46_06280.
* 3-Aminopropanal => beta-Alanine. 3-Aminopropanal + NAD+ + H2O <=> beta-Alanine + NADH + H+ (R00904, EC 1.2.1.3). Catalysed by aldehyde dehydrogenase (NAD+): KUV46_03595.
* Chorismate => 4-Amino-4-deoxychorismate. Chorismate + L-Glutamine <=> 4-Amino-4-deoxychorismate + L-Glutamate (R01716, EC 2.6.1.85). Catalysed by para-aminobenzoate synthetase component I: KUV46_06130.
* Heme => Heme O. Heme + H2O + trans,trans-Farnesyl diphosphate <=> Heme O + Diphosphate (R07411, EC 2.5.1.141). Catalysed by heme o synthase: cyoE (KUV46_14060).
* Heme O => Heme A. Heme O + H2O + 2 Acceptor <=> Heme A + 2 Reduced acceptor (R07412, EC 1.17.99.9). Catalysed by heme a synthase: KUV46_13830.
* GTP => 7,8-Dihydroneopterin 3'-triphosphate. GTP + H2O <=> 7,8-Dihydroneopterin 3'-triphosphate + Formate (R00424, EC 3.5.4.16). Catalysed by GTP cyclohydrolase IA: folE.
* 7,8-Dihydroneopterin 3'-triphosphate => 6-Pyruvoyltetrahydropterin. 7,8-Dihydroneopterin 3'-triphosphate <=> 6-Pyruvoyltetrahydropterin + Triphosphate (R04286, EC 4.2.3.12). Catalysed by 6-pyruvoyltetrahydropterin/6-carboxytetrahydropterin synthase: KUV46_08450.
* 4-Methyl-5-(2-phosphooxyethyl)thiazole + 4-Amino-5-hydroxymethyl-2-methylpyrimidine diphosphate => Thiamin monophosphate. 4-Amino-5-hydroxymethyl-2-methylpyrimidine diphosphate + 4-Methyl-5-(2-phosphooxyethyl)thiazole <=> Diphosphate + Thiamin monophosphate (R03223, EC 2.5.1.3). Catalysed by thiamine-phosphate pyrophosphorylase: thiE, KUV46_05880.
* NAD+ => NADP+. ATP + NAD+ <=> ADP + NADP+ (R00104, EC 2.7.1.23). Catalysed by NAD+ kinase: KUV46_13235.
* Dihydrofolate <=> Folate. Dihydrofolate + NAD+ <=> Folate + NADH + H+ (R02235, EC 1.5.1.3). Catalysed by dihydrofolate reductase: KUV46_02720.
* Folate => Tetrahydrofolate. Tetrahydrofolate + 2 NAD+ <=> Folate + 2 NADH + 2 H+ (R00937, EC 1.5.1.3). Catalysed by dihydrofolate reductase: KUV46_02720.
* Tetrahydrofolate <=> THF-L-glutamate. ATP + Tetrahydrofolate + L-Glutamate <=> ADP + Orthophosphate + THF-L-glutamate (R00942, EC 6.3.2.17). Catalysed by dihydrofolate synthase / folylpolyglutamate synthase: KUV46_06340.
* Folate => Tetrahydrofolate. Tetrahydrofolate + 2 NADP+ <=> Folate + 2 NADPH + 2 H+ (R00940, EC 1.5.1.3). Catalysed by dihydrofolate reductase: KUV46_02720.
* Dihydrofolate <=> Folate. Dihydrofolate + NADP+ <=> Folate + NADPH + H+ (R02236, EC 1.5.1.3). Catalysed by dihydrofolate reductase: KUV46_02720.
* UDP-glucuronate <=> UDP-D-galacturonate (R01385, EC 5.1.3.6). Catalysed by UDP-glucuronate 4-epimerase: KUV46_00480, KUV46_12095.
* 4-Amino-5-hydroxymethyl-2-methylpyrimidine => 4-Amino-2-methyl-5-(phosphooxymethyl)pyrimidine. ATP + 4-Amino-5-hydroxymethyl-2-methylpyrimidine <=> ADP + 4-Amino-2-methyl-5-(phosphooxymethyl)pyrimidine (R03471, EC 2.7.1.49). Catalysed by hydroxymethylpyrimidine/phosphomethylpyrimidine kinase: thiD.
* Enzyme N6-(dihydrolipoyl)lysine <=> Enzyme N6-(lipoyl)lysine. Enzyme N6-(dihydrolipoyl)lysine + NAD+ <=> Enzyme N6-(lipoyl)lysine + NADH + H+ (R07618, EC 1.8.1.4). Catalysed by dihydrolipoyl dehydrogenase: lpdA (KUV46_03985), KUV46_06795, lpdA (KUV46_13435).
* L-Methionine => S-Adenosyl-L-methionine. Orthophosphate + Diphosphate + S-Adenosyl-L-methionine <=> ATP + L-Methionine + H2O (R00177, EC 2.5.1.6). Catalysed by S-adenosylmethionine synthetase: metK (KUV46_07215).
* Cob(I)alamin => Cobamide coenzyme. ATP + Cob(I)alamin <=> Triphosphate + Cobamide coenzyme (R01492, EC 2.5.1.17). Catalysed by cob(I)alamin adenosyltransferase: KUV46_04885.
* 3-(4-Hydroxyphenyl)pyruvate => Homogentisate. 3-(4-Hydroxyphenyl)pyruvate + Oxygen <=> Homogentisate + CO2 (R02521, EC 1.13.11.27). Catalysed by 4-hydroxyphenylpyruvate dioxygenase: hppD (KUV46_10570).
* L-Cysteine => [Enzyme]-S-sulfanylcysteine. [Enzyme]-cysteine + L-Cysteine <=> [Enzyme]-S-sulfanylcysteine + L-Alanine (R07460, EC 2.8.1.7). Catalysed by cysteine desulfurase: KUV46_13310.
* 7,8-Dihydrobiopterin => Tetrahydrobiopterin. Tetrahydrobiopterin + NADP+ <=> 7,8-Dihydrobiopterin + NADPH + H+ (R11765, EC 1.5.1.3). Catalysed by dihydrofolate reductase: KUV46_02720.
* THF-polyglutamate <=> THF-polyglutamate. ATP + THF-polyglutamate(n) + L-Glutamate <=> ADP + Orthophosphate + THF-polyglutamate(n+1) (R04241, EC 6.3.2.17). Catalysed by dihydrofolate synthase / folylpolyglutamate synthase: KUV46_06340.

The pathway described above: Biosynthesis of cofactors - Thalassovita mediterranea
KEGG pathway tmd01240
Class: Pathway map

Modules complete in this genome
* Tetrahydrofolate biosynthesis, GTP => THF (M00126)
* Adenine ribonucleotide biosynthesis, IMP => ADP,ATP (M00049)
* Pyrimidine ribonucleotide biosynthesis, UMP => UDP/UTP,CDP/CTP (M00052)
* C1-unit interconversion, prokaryotes (M00140)
* NAD biosynthesis, aspartate => quinolinate => NAD (M00115)
* Glutathione biosynthesis, glutamate => glutathione (M00118)
* Coenzyme A biosynthesis, pantothenate => CoA (M00120)
* Lipoic acid biosynthesis, plants and bacteria, octanoyl-ACP => dihydrolipoyl-E2/H (M00881)
* Molybdenum cofactor biosynthesis, GTP => molybdenum cofactor (M00880)
